Folate biosynthesis in Bifidobacterium animalis subsp. lactis BLC1
Subsystem of 1075106.4 (emmamglass/ProbioticsAndWomensHealth), a genome-scale metabolic model of Bifidobacterium animalis subsp. lactis BLC1. It holds 11 reactions and 9 genes.
The model file names no subsystems; reactions are grouped by the subsystem or pathway that their identifiers have in BiGG, VMH, KEGG or MetaCyc, so a group may be only a fragment of its pathway.
The model names genes by KEGG entries, such as rha:RHA1_ro06665. These are probably homologs, not this organism's own genes.

1. Aminodeoxychorismate Synthase (rxn20499_c), EC 2.6.1.85
   L-Glutamine + Chorismate ⇌ ADC + L-Glutamate  (cytosol)
   Genes: rha:RHA1_ro06665 or bla:BLA_0074

2. 7,8-dihydrofolate synthetase (rxn19488_c), EC 6.3.2.12, 6.3.2.17
   Dihydropteroate + ATP + L-Glutamate → ADP + Phosphate + H+ + Dihydrofolate  (cytosol)
   Genes: blc:Balac_1170

3. Gtp 8,9-Hydrolase (rxn00302_c), EC 3.5.4.16
   H2O + GTP → Formamidopyrimidine nucleoside triphosphate + H+  (cytosol)
   Genes: fhw:RN87_10640

4. Formamidopyrimidine Nucleoside Triphosphate Amidohydrolase (rxn03419_c), EC 3.5.4.16
   H2O + Formamidopyrimidine nucleoside triphosphate ⇌ 2,5-Diaminopyrimidine nucleoside triphosphate + Formate + H+  (cytosol)
   Genes: fhw:RN87_10640

5. 2,5-Diaminopyrimidine Nucleoside Triphosphate Mutase (rxn03421_c), EC 3.5.4.16
   2,5-Diaminopyrimidine nucleoside triphosphate ⇌ 2,5-Diamino-6-(5'-triphosphoryl-3',4'-trihydroxy-2'-oxopentyl)- amino-4-oxopyrimidine  (cytosol)
   Genes: fhw:RN87_10640

6. 2-Amino-4-Hydroxy-6-(Erythro-1,2,3-Trihydroxypropyl) Dihydropteridine Triphosphate Hydrolase (rxn03174_c), EC 3.5.4.16
   2,5-Diamino-6-(5'-triphosphoryl-3',4'-trihydroxy-2'-oxopentyl)- amino-4-oxopyrimidine → 7,8-Dihydroneopterin 3'-triphosphate + H2O  (cytosol)
   Genes: fhw:RN87_10640

7. Dihydroneopterin triphosphate pyrophosphatase (rxn03173_c), EC 3.6.1.-, 3.6.1.67
   H2O + 7,8-Dihydroneopterin 3'-triphosphate → Dihydroneopterin phosphate + PPi + H+  (cytosol)
   Genes: pdis:D8B20_09840

8. 2-Amino-4-Hydroxy-6-(Erythro-1,2,3-Trihydroxypropyl) Dihydropteridine Triphosphate Phosphohydrolase (Alkaline Optimum) (rxn03167_c), EC 3.1.3.1
   3 H2O + 7,8-Dihydroneopterin 3'-triphosphate → 3 Phosphate + 2 H+ + Dihydroneopterin  (cytosol)
   Genes: llm:llmg_1854

9. Dihydroneopterin Aldolase (rxn30368_c), EC 4.1.2.25
   Dihydroneopterin ⇌ Glycolaldehyde + 6-hydroxymethyl dihydropterin  (cytosol)
   Genes: bla:BLA_0475

10. 2-amino-4-hydroxy-6-hydroxymethyldihydropteridine diphosphokinase (rxn30396_c), EC 2.7.6.3
   6-hydroxymethyl dihydropterin + ATP ⇌ 2-Amino-4-hydroxy-6-hydroxymethyl-7-8-dihydropteridinediphosphate + AMP + 2 H+  (cytosol)
   Genes: bla:BLA_0475

11. Molybdenum Cofactor Biosynthesis Protein 1 (rxn24829_c), EC 4.1.99.18
   H2O + GTP → 8-amino-2,12,12-trihydroxy-4,4a,5a,6,9,10,11,11a,12,12a-decahydro-[1,3,2]dioxaphosphinino[4',5':5,6]pyrano[3,2-g]pteridine 2-oxide + PPi + H+  (cytosol)
   Genes: mtuh:I917_06110 or amq:AMETH_1114

Genes: rha:RHA1_ro06665, bla:BLA_0074, fhw:RN87_10640, blc:Balac_1170, pdis:D8B20_09840, mtuh:I917_06110, amq:AMETH_1114, bla:BLA_0475, llm:llmg_1854